One subsystem of NP_bin_53_pep (JianfengLiu1/Biohydrogen_GEMs_iMeta), a genome-scale metabolic model of an organism or community that the file does not name: 5 reactions and 4 genes.
The model file names no subsystems; reactions are grouped by the subsystem or pathway that their identifiers have in BiGG, VMH, KEGG or MetaCyc, so a group may be only a fragment of its pathway.

reaction | equation | compartment | EC | gene rule | PMID
Nicotinate-mononucleotide adenylyltransferase | ATP + Deamino-NAD+ + L-Glutamine + H2O → AMP + L-Glutamate + H+ + NAD+ + Diphosphate | cytosol | 6.3.5.1 | NP_bin_53_GM000764 | -
Nicotinamide ribonucleotide phosphohydrolase | H2O + NMN → Phosphate + N Ribosylnicotinamide | cytosol | 3.1.3.-, 3.1.3.5 | NP_bin_53_GM000945 or NP_bin_53_GM001435 | -
Purine nucleoside phosphorylase | Phosphate + N Ribosylnicotinamide ⇌ H+ + Nicotinamide + Alpha-D-Ribose 1-phosphate | cytosol | 2.4.2.1 | NP_bin_53_GM000690 | -
Nucleotide phosphatase | H+ + Nicotinate + Alpha-D-Ribose 1-phosphate → Nicotinate D-ribonucleoside + Phosphate | cytosol | 2.4.2.1 | NP_bin_53_GM000690 | -
5'-nucleotidase | H2O + Nicotinate D-ribonucleotide → Nicotinate D-ribonucleoside + Phosphate | cytosol | 3.1.3.-, 3.1.3.5 | NP_bin_53_GM000945 or NP_bin_53_GM001435 | -

Subsystem: NAD Metabolism